One subsystem of KBase model GCF_000014705.1, a genome-scale metabolic model of Shewanella frigidimarina NCIMB 400: 7 reactions and 6 genes.
The model file names no subsystems; reactions are grouped by the subsystem or pathway that their identifiers have in BiGG, VMH, KEGG or MetaCyc, so a group may be only a fragment of its pathway.

- CTP + Neu5Ac => PPi + H+ + CMP-N-acetylneuraminate in the cytosol. CTP:N-acetylneuraminate cytidylyltransferase (EC 2.7.7.43), encoded by SFRI_RS14675.
- NADP + UDP-MurNAc <=> NADPH + H+ + UDP-N-acetylglucosamine enolpyruvate in the cytosol. UDP-N-acetylmuramate:NADP+ oxidoreductase (EC 1.1.1.158, 1.3.1.98), encoded by murB [SFRI_RS00690].
- UDP-N-acetylglucosamine + Phosphoenolpyruvate <=> Phosphate + UDP-N-acetylglucosamine enolpyruvate in the cytosol. Phosphoenolpyruvate:UDP-N-acetyl-D-glucosamine 1-carboxyvinyl-transferase (EC 2.5.1.7), encoded by murA [SFRI_RS17350].
- Acetyl-CoA + D-Glucosamine1-phosphate => CoA + H+ + N-Acetyl-D-glucosamine1-phosphate in the cytosol. Acetyl-CoA:D-glucosamine-1-phosphate N-acetyltransferase (EC 2.3.1.157), encoded by glmU [SFRI_RS20795].
- UTP + N-Acetyl-D-glucosamine1-phosphate <=> PPi + UDP-N-acetylglucosamine in the cytosol. UTP:N-acetyl-alpha-D-glucosamine-1-phosphate uridylyltransferase (EC 2.7.7.23), encoded by glmU [SFRI_RS20795].
- UDP-N-acetylglucosamine <=> UDP-N-acetyl-D-galactosamine in the cytosol. UDP-N-acetyl-D-glucosamine 4-epimerase (EC 5.1.3.2, 5.1.3.7), encoded by galE [SFRI_RS06820].
- D-Glucosamine1-phosphate <=> D-Glucosamine phosphate in the cytosol. D-Glucosamine 1-phosphate 1,6-phosphomutase (EC 5.4.2.10), encoded by glmM [SFRI_RS05065] and glmM [SFRI_RS14595].

Genes: SFRI_RS14675, galE, murB, murA, glmU, glmM

Subsystem: Amino sugar and nucleotide sugar metabolism